One subsystem of C_perfringens_C36 (behzadk/ParaGEM), a genome-scale metabolic model of an organism or community that the file does not name: 3 reactions and 2 genes.
The model file names no subsystems; reactions are grouped by the subsystem or pathway that their identifiers have in BiGG, VMH, KEGG or MetaCyc, so a group may be only a fragment of its pathway.

1. D Fructose 1 phosphate D glyceraldehyde 3 phosphate lyase, EC 4.1.2.13
   D-Fructose 1-phosphate ⇌ Dihydroxyacetone phosphate + D-Glyceraldehyde  (cytosol)
   Genes: DSM11782_02650

2. Mannose 1 phosphate guanylyltransferase, EC 2.7.7.13
   GTP + H+ + D-Mannose 1-phosphate → GDP-D-mannose + Diphosphate  (cytosol)
   Genes: DSM11782_00258

3. D sorbitol dehydrogenase  D fructose producing, EC 1.1.1.15
   Nicotinamide adenine dinucleotide + D-Sorbitol → D-Fructose + H+ + Nicotinamide adenine dinucleotide - reduced  (cytosol)

Genes: DSM11782_02650, DSM11782_00258

Subsystem: Fructose and mannose metabolism